AGORA2 Bacillus cereus HuA3 9: Vitamin B12 metabolism
Organism: Bacillus cereus HuA3 9
12 reactions and 10 genes.

- ATP + Cobinamide + H+ <-> Adenosyl cobinamide + triphosphate(5-) in the cytosol. Cobinamide adenyltransferase (EC 2.5.1.17), no gene assigned.
- Adenosyl cobinamide + GTP -> Adenosyl cobinamide phosphate + GDP + H+ in the cytosol. Adenosyl cobinamide kinase (GTP) (EC 2.7.1.156), no gene assigned.
- Adenosyl cobinamide phosphate + GTP + H+ -> Adenosine-GDP-cobinamide + Diphosphate in the cytosol. Adenosyl cobinamide phosphate guanyltransferase (EC 2.7.1.156), no gene assigned.
- Adenosine-GDP-cobinamide + N1-(alpha-D-ribosyl)-5,6-dimethylbenzimidazole -> Adenosylcobalamin + GMP + H+ in the cytosol. Adenosylcobalamin 5-phosphate synthase (EC 3.1.3.73), no gene assigned.
- S-Adenosyl-L-methionine + cobalt-precorrin 5 + H2O -> Acetaldehyde + S-Adenosyl-L-homocysteine + cobalt-precorrin 6 + H+ in the cytosol. precorrin-5 C1-methyltransferase (EC 2.1.1.-), encoded by IGA_RS05320 or WP_002064272.1.
- S-Adenosyl-L-methionine + Precorrin 1 <-> S-Adenosyl-L-homocysteine + dihydrosirohydrochlorin in the cytosol. S adenosyl L methionine precorrin 1 C methyltransferase, encoded by IGA_RS04255 or IGA_RS00900.
- S-Adenosyl-L-methionine + Uroporphyrinogen III <-> S-Adenosyl-L-homocysteine + H+ + Precorrin 1 in the cytosol. S adenosyl L methionine uroporphyrinogen III C methyltransferase, encoded by IGA_RS00900 or IGA_RS04255.
- dihydrosirohydrochlorin + NAD+ -> H+ + NADH + sirohydrochlorin in the cytosol. sirohydrochlorin dehydrogenase (NAD) (EC 1.3.1.76, 2.1.1.107), encoded by 1053205.3.190_2.peg or 1053205.3.192_1.peg or 1053205.3.892_1.peg or 1053205.3.894_2.peg.
- Fe2+ + sirohydrochlorin -> 3 H+ + Siroheme in the cytosol. sirohydrochlorin ferrochelatase (EC 2.1.1.107, 1.3.1.76, 4.99.1.4), no gene assigned.
- 2 S-Adenosyl-L-methionine + Coproporphyrinogen III -> 2 CO2 + 2 5-Deoxyadenosine + 2 L-methionine + Protoporphyrinogen IX in the cytosol. Oxygen Independent coproporphyrinogen-III oxidase (EC 1.3.99.22), encoded by IGA_RS06795.
- ATP + Cob(I)yrinate a,c diamide + H+ -> Adenosyl cobyrinate diamide + triphosphate(5-) in the cytosol. cob(I)yrinic acid a,c-diamide adenosyltransferase (EC 2.5.1.17), encoded by 1053205.3.840_30.peg.
- N1-(5-Phospho-alpha-D-ribosyl)-5,6-dimethylbenzimidazole + H2O -> phosphate + N1-(alpha-D-ribosyl)-5,6-dimethylbenzimidazole in the cytosol. alpha-ribazole 5-phosphate phosphatase (EC 3.1.3.-), no gene assigned.